Valine, leucine and isoleucine degradation in an organism or community that the file does not name
Subsystem of Prevotella_SEED_model (itsamit/BovineGut), a genome-scale metabolic model of an organism or community that the file does not name. It holds 6 reactions and 4 genes.
The model file names no subsystems; reactions are grouped by the subsystem or pathway that their identifiers have in BiGG, VMH, KEGG or MetaCyc, so a group may be only a fragment of its pathway.

reaction | equation | compartment | EC | gene rule | PMID
rxn01575_c0: L-Isoleucine:2-oxoglutarate aminotransferase | 2-Oxoglutarate + L-Isoleucine <-> L-Glutamate + 3MOP | cytosol_0 | 2.6.1.42 | fig|6666666.670881.peg.166 | -
rxn00903_c0: L-Valine:2-oxoglutarate aminotransferase | 2-Oxoglutarate + L-Valine <-> L-Glutamate + 3-Methyl-2-oxobutanoate | cytosol_0 | 2.6.1.42, 2.6.1.6 | fig|6666666.670881.peg.166 | -
rxn00806_c0: L-Leucine:2-oxoglutarate aminotransferase | 2-Oxoglutarate + L-Leucine <-> L-Glutamate + 4MOP | cytosol_0 | 2.6.1.42, 2.6.1.6, 2.6.1.67 | fig|6666666.670881.peg.166 | -
rxn01996_c0: Methylmalonyl CoA epimerase | L-methylmalonyl-CoA <-> D-methylmalonyl-CoA | cytosol_0 | 5.1.99.1 | fig|6666666.670881.peg.1298 | -
rxn00807_c0: (2S)-alpha-Leucine 2,3-aminomutase | L-Leucine <-> L-beta-Leucine | cytosol_0 | 5.4.3.7 | fig|6666666.670881.peg.1776 | -
rxn00602_c0: (R)-Methylmalonyl-CoA CoA-carbonylmutase | L-methylmalonyl-CoA -> Succinyl-CoA | cytosol_0 | 5.4.99.2 | fig|6666666.618173.peg.1728 | - Closed in the default model.